Sulfur cycle - Leclercia sp. W6
KEGG pathway ley01320
Organism: Leclercia sp. W6 (Prokaryotes > Bacteria > Enterobacteria > Leclercia)
The steps and any description are KEGG's general ones. This genome's genes are matched to them by orthology.
Class: Pathway map

Sulfur is one of the six most common chemical elements CHNOPS that constitute living organisms. This map shows a biogeochemical cycle of sulfur compounds and how different microorganisms are responsible for chemical transformations under different environments including atmospheric, hydrospheric and lithospheric environments. Details of chemical reactions and responsible enzymes are shown in map00920 for Sulfur metabolism. Here chemical transformations are represented by KEGG modules, including sulfur reduction from elemental sulfur to hydrogen sulfide by sulfur-reducing bacteria and archaea, sulfide oxidation from hydrogen sulfide to elemental sulfur by sulfur-oxidizing phototrophs, sulfur oxidataion from thiosulfate to sulfate by sulfur-oxidizing chemotrophs, dissimilatory sulfate reduction by sulfate-reducing bacteria and archaea, and assimilatory sulfate reduction by both prokaryotes and eukaryotes excluding animals.

Assimilatory sulfate reduction, sulfate => H2S (module M00176, complete in this genome):
1. Sulfate => Adenylyl sulfate. ATP + Sulfate <=> Diphosphate + Adenylyl sulfate (R00529, EC 2.7.7.4). Catalysed by sulfate adenylyltransferase subunit 1: DVA43_23285; sulfate adenylyltransferase subunit 2: DVA43_23280.
2. Adenylyl sulfate => 3'-Phosphoadenylyl sulfate. ATP + Adenylyl sulfate <=> ADP + 3'-Phosphoadenylyl sulfate (R00509, EC 2.7.1.25). Catalysed by adenylylsulfate kinase: cysC (DVA43_23290).
3. 3'-Phosphoadenylyl sulfate => Sulfite. Thioredoxin + 3'-Phosphoadenylyl sulfate <=> Thioredoxin disulfide + Sulfite + Adenosine 3',5'-bisphosphate (R02021, EC 1.8.4.8). Catalysed by phosphoadenosine phosphosulfate reductase: cysH (DVA43_23265).
4. Sulfite => Hydrogen sulfide. Hydrogen sulfide + 3 NADP+ + 3 H2O <=> Sulfite + 3 NADPH + 3 H+ (R00858, EC 1.8.1.2). Catalysed by sulfite reductase (NADPH) flavoprotein alpha-component: DVA43_23250; sulfite reductase (NADPH) hemoprotein beta-component: cysI (DVA43_23255).

Further reactions:
* Hydrogen sulfide => L-Cysteine. O-Acetyl-L-serine + Hydrogen sulfide <=> L-Cysteine + Acetate (R00897, EC 2.5.1.47). Catalysed by cysteine synthase: cysK (DVA43_01195), DVA43_12645.

Modules complete in this genome:
* Cysteine biosynthesis, serine => cysteine (M00021)
* Assimilatory sulfate reduction, sulfate => H2S (M00176)
